C_beijerinckii_13821 (DriesClose/Validation-PaRMMoSaHN): glycine betaine degradation II (mammalian)
Organism: an organism or community that the file does not name
3 reactions and 2 genes.

- Homocysteine + BET => L-Methionine + Dimethylglycine in the cytosol. Trimethylaminoacetate:L-homosysteine S-methyltransferase (EC 2.1.1.5), encoded by EGBHEG_20515.
- H2O + Glycine + 5-10-Methylenetetrahydrofolate <=> L-Serine + Tetrahydrofolate in the cytosol. 5,10-Methylenetetrahydrofolate:glycine hydroxymethyltransferase (EC 2.1.2.1), encoded by EGBHEG_00590.
- L-Serine + H4MPT => H2O + Glycine + 5,10-Methylenetetrahydromethanopterin in the cytosol. 5,10-methylenetetrahydromethanopterin:glycine hydroxymethyltransferase (EC 2.1.2.1), encoded by EGBHEG_00590. Closed in the default model.